A KEGG organism pathway
Organism: Idiomarina loihiensis L2TR (Prokaryotes > Bacteria > other Gammaproteobacteria > Idiomarina)
Derived from the reference map by orthology, which does not show that the pathway is active here.

## Reactions
  Hydrogen sulfide => L-Cysteine. O-Acetyl-L-serine + Hydrogen sulfide <=> L-Cysteine + Acetate (R00897, EC 2.5.1.47). Catalysed by cysteine synthase: cysK (IL2163).

Name of this pathway: Sulfur cycle - Idiomarina loihiensis L2TR
KEGG pathway ilo01320
Class: Pathway map

Sulfur is one of the six most common chemical elements CHNOPS that constitute living organisms. This map shows a biogeochemical cycle of sulfur compounds and how different microorganisms are responsible for chemical transformations under different environments including atmospheric, hydrospheric and lithospheric environments. Details of chemical reactions and responsible enzymes are shown in map00920 for Sulfur metabolism. Here chemical transformations are represented by KEGG modules, including sulfur reduction from elemental sulfur to hydrogen sulfide by sulfur-reducing bacteria and archaea, sulfide oxidation from hydrogen sulfide to elemental sulfur by sulfur-oxidizing phototrophs, sulfur oxidataion from thiosulfate to sulfate by sulfur-oxidizing chemotrophs, dissimilatory sulfate reduction by sulfate-reducing bacteria and archaea, and assimilatory sulfate reduction by both prokaryotes and eukaryotes excluding animals.

## Modules complete in this genome
  Cysteine biosynthesis, serine => cysteine (M00021)
